# Quorum sensing - Mycoplasmoides pneumoniae M129-B7
KEGG pathway mpb02024
Organism: Mycoplasmoides pneumoniae M129-B7 (Prokaryotes > Bacteria > Mycoplasmatota > Mycoplasmoides)
Derived from the reference map by orthology, which does not show that the pathway is active here.
Class: Cellular Processes > Cellular community - prokaryotes

[Genes]
- C985_0208: preprotein translocase subunit SecA [K03070; EC 7.4.2.8]
- C985_0071: preprotein translocase subunit SecE [K03073]
- C985_0240: preprotein translocase subunit SecG [K03075]
- C985_0184: preprotein translocase subunit SecY [K03076]
- C985_0064: signal recognition particle [K03106; EC 3.6.5.4]
- C985_0432: fused signal recognition particle receptor [K03110]
- C985_0685: YidC/Oxa1 family membrane protein insertase [K03217]
- C985_0216: oligopeptide transport system ATP-binding protein [K10823]
- C985_0399: SecD/SecF fusion protein [K12257]
- C985_0213: oligopeptide transport system permease protein [K15581]
- C985_0214: oligopeptide transport system permease protein [K15582]
- C985_0215: oligopeptide transport system ATP-binding protein [K15583]
